AGORA2 Staphylococcus epidermidis FRI909: Naphthalene degradation
Organism: Staphylococcus epidermidis FRI909
3 reactions and 1 gene.

reaction | equation | compartment | EC | gene rule | PMID
HSNOOX: salicylate,NADH:oxygen oxidoreductase | 4-Hydroxymethylsalicylate + 2 H+ + NADH + O2 → 4-Hydroxymethylcatechol + CO2 + H2O + NAD+ | cytosol | 1.14.13.1 | GSEF_RS04860 | -
MCREAOOX: salicylate,NADH:oxygen oxidoreductase | 2 H+ + m-Cresotic acid + NADH + O2 → 4-Methylcatechol + CO2 + H2O + NAD+ | cytosol | 1.14.13.1 | GSEF_RS04860 | -
SNOOX: salicylate,NADH:oxygen oxidoreductase | 3-Methylsalicylate + 2 H+ + NADH + O2 → 3-Methylcatechol + CO2 + H2O + NAD+ | cytosol | 1.14.13.1 | GSEF_RS04860 | -